One subsystem of AGORA2 Klebsiella pneumoniae UHKPC40, a genome-scale metabolic model of Klebsiella pneumoniae UHKPC40, version 2.01: 14 reactions and 28 genes.
Reactions are grouped by the subsystem they have in other AGORA2 strains.

reaction | equation | compartment | EC | gene rule | PMID
Alanine glyoxylate aminotransferase (irreversible) | L-alanine + glyoxylate → Glycine + Pyruvate | cytoplasm | 2.6.1.44 | HK46_RS20310 and HK46_RS20310 | -
Alanine Racemase | L-alanine ⇌ D-alanine | cytoplasm | 5.1.1.1 | 1284787.3.143.peg or 1284787.3.399.peg | -
D-alanine--D-alanine ligase (EC 6.3.2.4) | 2 D-alanine + ATP → ADP + D-Alanyl-D-alanine + proton + hydrogenphosphate | cytoplasm | 6.3.2.4 | - | -
D-Amino acid dehydrogenase | D-alanine + Flavin adenine dinucleotide oxidized + Water → Flavin adenine dinucleotide reduced + Ammonium + Pyruvate | cytoplasm | 1.4.99.1 | HK46_RS25880 or WP_002910888.1 or HK46_RS05275 | -
N-Acetyl-L-Aspartate Amidohydrolase | N-acetyl-L-aspartate(2-) + Water → Acetate + L-aspartate | cytoplasm | 3.5.1.15 | WP_002898927.1 or HK46_RS26505 | -
Argininosuccinate Synthase | L-aspartate + ATP + L-citrulline → AMP + N(omega)-(L-Arginino)succinate + proton + Diphosphate | cytoplasm | 6.3.4.5 | 1284787.3.4848_23.peg | -
Argininosuccinate Lyase | N(omega)-(L-Arginino)succinate ⇌ L-arginine + Fumarate | cytoplasm | 4.3.2.1 | 1284787.3.1193_26.peg or 1284787.3.3613_25.peg | -
Asparagine Synthase (Glutamine-Hydrolysing) | L-aspartate + ATP + L-glutamine + Water → AMP + L-asparagine + L-glutamate + proton + Diphosphate | cytoplasm | 6.3.5.4 | 1284787.3.988_11.peg | -
L Aspartate ammonia ligase ADP forming | L-aspartate + ATP + Ammonium ⇌ ADP + L-asparagine + proton + hydrogenphosphate | cytoplasm | - | HK46_RS00955 | -
L-Asparagine:hydroxylamine gamma-aspartyltransferase | L-asparagine + proton + Hydroxylamine ⇌ L-Aspartylhydroxamate + Ammonium | cytoplasm | - | WP_004198770.1 or WP_002894943.1 | -
L-Asparagine Amidohydrolase / Cyanoamino Acid Metabolism / Nitrogen Metabolism Ec:3.5.1.1 Ec:3.5.1.38 | L-asparagine + Water → L-aspartate + Ammonium | cytoplasm | 3.5.1.38 | 1284787.3.12_16.peg or 1284787.3.3641_15.peg | -
asparagine synthetase | L-aspartate + ATP + Ammonium → AMP + L-asparagine + proton + Diphosphate | cytoplasm | 6.3.1.1 | 1284787.3.483.peg | -
L-aspartase | L-aspartate → Fumarate + Ammonium | cytoplasm | 4.3.1.1 | HK46_RS23265 or WP_002885424.1 | -
Aspartate Transaminase | 2-Oxoglutarate + L-aspartate ⇌ L-glutamate + Oxaloacetate | cytoplasm | 2.6.1.1 | 1284787.3.2731.peg or 1284787.3.2936.peg or 1284787.3.2937.peg or 1284787.3.3088.peg or 1284787.3.3255.peg or 1284787.3.5033.peg or 1284787.3.5321.peg or 1284787.3.833.peg | -

Genes: HK46_RS20310, 1284787.3.143.peg, 1284787.3.399.peg, 1284787.3.1193_26.peg, 1284787.3.3613_25.peg, 1284787.3.4848_23.peg, 1284787.3.988_11.peg, 1284787.3.483.peg, HK46_RS00955, HK46_RS23265, WP_002885424.1, 1284787.3.2731.peg, 1284787.3.2936.peg, 1284787.3.2937.peg, 1284787.3.3088.peg, 1284787.3.3255.peg, 1284787.3.5033.peg, 1284787.3.5321.peg, 1284787.3.833.peg, HK46_RS25880, WP_002910888.1, HK46_RS05275, WP_004198770.1, WP_002894943.1, WP_002898927.1, HK46_RS26505, 1284787.3.12_16.peg, 1284787.3.3641_15.peg

Subsystem: Alanine and aspartate metabolism